AGORA2 Lactobacillus buchneri NRRL B 30929: Beta-alanine metabolism
Organism: Lactobacillus buchneri NRRL B 30929
7 reactions and 10 genes.
Reactions are grouped by the subsystem they have in other AGORA2 strains.

- Alanopine + H2O + NAD+ <-> L-alanine + H+ + NADH + Pyruvate in the cytoplasm. 2,2-iminodipropanoate:NAD+ oxidoreductase (L-alanine-forming), encoded by WP_013727167.1.
- beta-Alanopine + H2O + NAD+ <-> beta-alanine + H+ + NADH + Pyruvate in the cytoplasm. N-(D-1-carboxyethyl)-beta-alanine:NAD+ oxidoreductase(beta-alanine-forming), encoded by LBUC_RS05470 or WP_013727862.1.
- Anserine + H2O <-> 3-Methylhistidine + beta-alanine in the cytoplasm. beta-Alanyl-N(pai)-methyl-L-histidine hydrolase, encoded by LBUC_RS04920.
- 4-Aminobutanal + H2O + NAD+ -> 4-Aminobutanoate + 2 H+ + NADH in the cytoplasm. Aminobutyraldehyde Dehydrogenase (EC 1.2.1.-, 1.2.1.19, 1.2.1.3), encoded by WP_013727632.1 or LBUC_RS10225 or WP_013728756.1 or LBUC_RS04270.
- 4-Aminobutanal + H2O + NADP+ <-> 4-Aminobutanoate + 2 H+ + NADPH in the cytoplasm. 4-Aminobutyraldehyde:nad[c]+ oxidoreductase (EC 1.2.1.3), encoded by WP_013727632.1.
- beta-Alanyl-CoA <-> H+ + Ammonium + acryloyl-CoA(4-) in the cytoplasm. beta-Alanyl-CoA cmmonia-lyase, encoded by WP_013727583.1 or LBUC_RS03950.
- beta-Aminopropion aldehyde + H2O + NAD+ -> beta-alanine + 2 H+ + NADH in the cytoplasm. Beta-Aminopropion Aldehyde:NAD+ Oxidoreductase, encoded by WP_013727632.1 or LBUC_RS04270.